Cardiolipin Biosynthesis CL(16:1(9Z)/22:5(7Z,10Z,13Z,16Z,19Z)/18:2(9Z,12Z)/22:5(4Z,7Z,10Z,13Z,16Z)) (SMP0093336, PW094357)

Organism: Rattus norvegicus
Category: Metabolic

Description:
Cardiolipin (CL) is an important component of the inner mitochondrial membrane where it constitutes about 20% of the total lipid composition. It is essential for the optimal function of numerous enzymes that are involved in mitochondrial energy metabolism (Wikipedia). Cardiolipin biosynthesis occurs mainly in the mitochondria, but there also exists an alternative synthesis route for CDP-diacylglycerol that takes place in the endoplasmic reticulum. This second route may supplement this pathway. All membrane-localized enzymes are coloured dark green in the image. First, dihydroxyacetone phosphate (or glycerone phosphate) from glycolysis is used by the cytosolic enzyme glycerol-3-phosphate dehydrogenase [NAD(+)] to synthesize sn-glycerol 3-phosphate. Second, the mitochondrial outer membrane enzyme glycerol-3-phosphate acyltransferase esterifies an acyl-group to the sn-1 position of sn-glycerol 3-phosphate to form 1-acyl-sn-glycerol 3-phosphate (lysophosphatidic acid or LPA). Third, the enzyme 1-acyl-sn-glycerol-3-phosphate acyltransferase converts LPA into phosphatidic acid (PA or 1,2-diacyl-sn-glycerol 3-phosphate) by esterifying an acyl-group to the sn-2 position of the glycerol backbone. PA is then transferred to the inner mitochondrial membrane to continue cardiolipin synthesis. Fourth, magnesium-dependent phosphatidate cytidylyltransferase catalyzes the conversion of PA into CDP-diacylglycerol. Fifth, CDP-diacylglycerol--glycerol-3-phosphate 3-phosphatidyltransferase synthesizes phosphatidylglycerophosphate (PGP). Sixth, phosphatidylglycerophosphatase and protein-tyrosine phosphatase dephosphorylates PGP to form phosphatidylglycerol (PG). Last, cardiolipin synthase catalyzes the synthesis of cardiolipin by transferring a phosphatidyl group from a second CDP-diacylglycerol to PG. It requires a divalent metal cation cofactor.

Reactions and transport:
1. NADH + Dihydroxyacetone phosphate + Hydrogen Ion => NAD + Glycerol 3-phosphate; catalysed by Glycerol-3-phosphate dehydrogenase [NAD(+)], cytoplasmic (Gpd1l)
2. Palmitoleyl-CoA + Glycerol 3-phosphate => Coenzyme A + LPA(16:1(9Z)/0:0); catalysed by Glycerol-3-phosphate acyltransferase 2, mitochondrial (Gpat2)
3. Clupanodonoyl-CoA + LPA(16:1(9Z)/0:0) => Coenzyme A + PA(16:1(9Z)/22:5(7Z,10Z,13Z,16Z,19Z)); catalysed by 1-acylglycerol-3-phosphate O-acyltransferase 1
4. Transport: PA(16:1(9Z)/22:5(7Z,10Z,13Z,16Z,19Z)) [Mitochondrial Outer Membrane] => PA(16:1(9Z)/22:5(7Z,10Z,13Z,16Z,19Z)) [Mitochondrial Inner Membrane]
5. PA(16:1(9Z)/22:5(7Z,10Z,13Z,16Z,19Z)) + Cytidine triphosphate => Pyrophosphate + CDP-DG(16:1(9Z)/22:5(7Z,10Z,13Z,16Z,19Z)); catalysed by Phosphatidate cytidylyltransferase (Cds2); EC 2.7.7.41
6. Glycerol 3-phosphate + CDP-DG(16:1(9Z)/22:5(7Z,10Z,13Z,16Z,19Z)) => Cytidine monophosphate + PGP(16:1(9Z)/22:5(7Z,10Z,13Z,16Z,19Z)); catalysed by CDP-diacylglycerol--glycerol-3-phosphate 3-phosphatidyltransferase (Pgs1); EC 2.7.8.5
7. PGP(16:1(9Z)/22:5(7Z,10Z,13Z,16Z,19Z)) + Water => PG(16:1(9Z)/22:5(7Z,10Z,13Z,16Z,19Z)) + Phosphate; catalysed by Phosphatidylglycerophosphatase and protein-tyrosine phosphatase 1 (Ptpmt1)
8. CDP-DG(18:2(9Z,12Z)/22:5(4Z,7Z,10Z,13Z,16Z)) + PG(16:1(9Z)/22:5(7Z,10Z,13Z,16Z,19Z)) => Cytidine monophosphate + CL(16:1(9Z)/22:5(7Z,10Z,13Z,16Z,19Z)/18:2(9Z,12Z)/22:5(4Z,7Z,10Z,13Z,16Z)); catalysed by Cardiolipin synthase (CMP-forming) (Crls1)

Linked pathways:
Glycolysis via Dihydroxyacetone phosphate

Proteins:
Phosphatidate cytidylyltransferase (Cds2, G3V8W2); Phosphatidylglycerophosphatase and protein-tyrosine phosphatase 1 (Ptpmt1, G3V7B6); CDP-diacylglycerol--glycerol-3-phosphate 3-phosphatidyltransferase (Pgs1, D4A5W8); Cardiolipin synthase (CMP-forming) (Crls1, Q5U2V5); Glycerol-3-phosphate dehydrogenase [NAD(+)] (Gpd1l, D3ZAP9); Glycerol-3-phosphate acyltransferase 2, mitochondrial (Gpat2, D3ZI76); 1-acylglycerol-3-phosphate O-acyltransferase 1

Metabolites:
CDP-DG(16:1(9Z)/22:5(7Z,10Z,13Z,16Z,19Z)); CDP-DG(18:2(9Z,12Z)/22:5(4Z,7Z,10Z,13Z,16Z)); CL(16:1(9Z)/22:5(7Z,10Z,13Z,16Z,19Z)/18:2(9Z,12Z)/22:5(4Z,7Z,10Z,13Z,16Z)); Clupanodonoyl-CoA; Coenzyme A; Cytidine monophosphate; Cytidine triphosphate; Dihydroxyacetone phosphate; Glycerol 3-phosphate; Hydrogen Ion; LPA(16:1(9Z)/0:0); NAD; NADH; PA(16:1(9Z)/22:5(7Z,10Z,13Z,16Z,19Z)); PG(16:1(9Z)/22:5(7Z,10Z,13Z,16Z,19Z)); PGP(16:1(9Z)/22:5(7Z,10Z,13Z,16Z,19Z)); Palmitoleyl-CoA; Phosphate; Pyrophosphate; Water